Organism: Bos taurus
Category: Metabolic
Propagated by homology from PW042168

Reactions among these elements
1. Dihydroxyacetone phosphate + NADH => Glycerol 3-phosphate + NAD; enzyme: Glycerol-3-phosphate dehydrogenase [NAD(+)], cytoplasmic (GPD1)
2. Isoheneicosanoyl-CoA + Glycerol 3-phosphate => Coenzyme A + LysoPA(i-21:0/0:0); enzyme: Glycerol-3-phosphate acyltransferase (GNPAT)
3. LysoPA(i-21:0/0:0) + Isotridecanoyl-CoA => Coenzyme A + PA(i-21:0/i-13:0); enzyme: 1-Acyl-sn-glycerol-3-phosphate acyltransferase (AGPAT1)
4. PA(i-21:0/i-13:0) + Water => DG(i-21:0/i-13:0/0:0) + Phosphate; enzyme: Phosphatidate phosphatase

Proteins
Glycerol-3-phosphate dehydrogenase [NAD(+)], cytoplasmic (GPD1, Q5EA88)

Metabolites
Coenzyme A; DG(i-21:0/i-13:0/0:0); Dihydroxyacetone phosphate; Glycerol 3-phosphate; Hydrogen Ion; Isoheneicosanoyl-CoA; Isotridecanoyl-CoA; LysoPA(i-21:0/0:0); NAD; NADH; PA(i-21:0/i-13:0); Phosphate; TG(i-21:0/i-13:0/16:0); Water

Description
A triglyceride (TG, triacylglycerol, TAG, or triacylglyceride) is an ester derived from glycerol and three fatty acids. Triglycerides are the main constituents of body fat in humans and other animals, as well as vegetable fat. They are also present in the blood to enable the bidirectional transference of adipose fat and blood glucose from the liver, and are a major component of human skin oils. (Wikipedia) De novo biosynthesis of triglycerides is also known as the phosphatidic acid pathway, and it is mainly associated with the liver and adipose tissue. All membrane-localized enzymes are coloured dark green in the image. First, dihydroxyacetone phosphate (or glycerone phosphate) from glycolysis is used by the cytosolic enzyme glycerol-3-phosphate dehydrogenase [NAD(+)] to synthesize sn-glycerol 3-phosphate. Second, the mitochondrial outer membrane enzyme glycerol-3-phosphate acyltransferase esterifies an acyl-group to the sn-1 position of sn-glycerol 3-phosphate to form 1-acyl-sn-glycerol 3-phosphate (lysophosphatidic acid or LPA). The next three steps are localized to the endoplasmic reticulum membrane. The enzyme 1-acyl-sn-glycerol-3-phosphate acyltransferase converts LPA into phosphatidic acid (1,2-diacyl-sn-glycerol 3-phosphate) by esterifying an acyl-group to the sn-2 position of the glycerol backbone. Next, magnesium-dependent phosphatidate phosphatase catalyzes the conversion of phosphatidic acid into diacylglycerol. Last, the enzyme diacylglycerol O-acyltransferase synthesizes triacylglycerol from diacylglycerol and a fatty acyl-CoA.

Pathway: De Novo Triacylglycerol Biosynthesis TG(i-21:0/i-13:0/16:0) (PW166449)